De Novo Triacylglycerol Biosynthesis TG(18:2(9Z,12Z)/16:1(9Z)/20:5(5Z,8Z,11Z,14Z,17Z)) (SMP0024223, PW025098)

Organism: Homo sapiens
Category: Metabolite Pathway / Metabolic

Description:
A triglyceride (TG, triacylglycerol, TAG, or triacylglyceride) is an ester derived from glycerol and three fatty acids. Triglycerides are the main constituents of body fat in humans and other animals, as well as vegetable fat. They are also present in the blood to enable the bidirectional transference of adipose fat and blood glucose from the liver, and are a major component of human skin oils. (Wikipedia) De novo biosynthesis of triglycerides is also known as the phosphatidic acid pathway, and it is mainly associated with the liver and adipose tissue. All membrane-localized enzymes are coloured dark green in the image. First, dihydroxyacetone phosphate (or glycerone phosphate) from glycolysis is used by the cytosolic enzyme glycerol-3-phosphate dehydrogenase [NAD(+)] to synthesize sn-glycerol 3-phosphate. Second, the mitochondrial outer membrane enzyme glycerol-3-phosphate acyltransferase esterifies an acyl-group to the sn-1 position of sn-glycerol 3-phosphate to form 1-acyl-sn-glycerol 3-phosphate (lysophosphatidic acid or LPA). The next three steps are localized to the endoplasmic reticulum membrane. The enzyme 1-acyl-sn-glycerol-3-phosphate acyltransferase converts LPA into phosphatidic acid (1,2-diacyl-sn-glycerol 3-phosphate) by esterifying an acyl-group to the sn-2 position of the glycerol backbone. Next, magnesium-dependent phosphatidate phosphatase catalyzes the conversion of phosphatidic acid into diacylglycerol. Last, the enzyme diacylglycerol O-acyltransferase synthesizes triacylglycerol from diacylglycerol and a fatty acyl-CoA.

Reactions and transport:
1. NADH + Dihydroxyacetone phosphate + Hydrogen Ion => NAD + Glycerol 3-phosphate; catalyst: Glycerol-3-phosphate dehydrogenase [NAD(+)], cytoplasmic (GPD1)
2. Linoleoyl-CoA + Glycerol 3-phosphate => Coenzyme A + LPA(18:2(9Z,12Z)/0:0); catalyst: Glycerol-3-phosphate acyltransferase 1, mitochondrial (GPAM)
3. LPA(18:2(9Z,12Z)/0:0) + Palmitoleyl-CoA => Coenzyme A + PA(18:2(9Z,12Z)/16:1(9Z)); catalyst: 1-acyl-sn-glycerol-3-phosphate acyltransferase alpha (AGPAT1)
4. Water + PA(18:2(9Z,12Z)/16:1(9Z)) => DG(18:2(9Z,12Z)/16:1(9Z)/0:0) + Phosphate; catalyst: Phosphatidate phosphatase LPIN1 (LPIN1)
5. Eicosapentaenoyl-CoA + DG(18:2(9Z,12Z)/16:1(9Z)/0:0) => Coenzyme A + TG(18:2(9Z,12Z)/16:1(9Z)/20:5(5Z,8Z,11Z,14Z,17Z)); catalyst: Diacylglycerol O-acyltransferase 1 (DGAT1)

Linked pathways:
Glycolysis via Dihydroxyacetone phosphate

Proteins:
Glycerol-3-phosphate acyltransferase 1, mitochondrial (GPAM, Q9HCL2); Glycerol-3-phosphate dehydrogenase [NAD(+)], cytoplasmic (GPD1, P21695); 1-acyl-sn-glycerol-3-phosphate acyltransferase alpha (AGPAT1, Q99943); Diacylglycerol O-acyltransferase 1 (DGAT1, O75907); Phosphatidate phosphatase LPIN1 (LPIN1, Q14693)

Metabolites:
Coenzyme A; DG(18:2(9Z,12Z)/16:1(9Z)/0:0); Dihydroxyacetone phosphate; Eicosapentaenoyl-CoA; Glycerol 3-phosphate; Hydrogen Ion; LPA(18:2(9Z,12Z)/0:0); Linoleoyl-CoA; NAD; NADH; PA(18:2(9Z,12Z)/16:1(9Z)); Palmitoleyl-CoA; Phosphate; TG(18:2(9Z,12Z)/16:1(9Z)/20:5(5Z,8Z,11Z,14Z,17Z)); Water

References:
PMID 18238778, PMID 21873652, PMID 16214399, PMID 8944226, PMID 24549054, PMID 7772607, PMID 14702039, PMID 17974005